One subsystem of blankName (JBiaggi/GECKO), a genome-scale metabolic model of Yarrowia lipolytica CLIB122: 28 reactions and 28 genes.

- H2O + 4-guanidinobutanamide -> ammonium + 4-guanidinobutanoic acid in the cytoplasm. amidase, encoded by YALI0F23441g.
- H2O + NAD + 4-aminobutanal -> 2 H+_p+1 + NADH + gamma-aminobutyrate in the mitochondrion. Aminobutyraldehyde dehydrogenase, encoded by YALI0D07942g or YALI0F04444g.
- H2O + NAD + L-4-hydroxyglutamic semialdehyde <-> 2 H+_p+1 + NADH + erythro-4-hydroxy-L-glutamic acid in the mitochondrion. L-4-hydroxyglutamate semialdehyde dehydrogenase, encoded by YALI0B09647g.
- H+_p+1 + NADPH + N-acetyl-L-gamma-glutamyl phosphate -> phosphate + NADP(+) + 2-acetamido-5-oxopentanoate in the mitochondrion. N-acetyl-g-glutamyl-phosphate reductase, encoded by YALI0B17666g.
- L-glutamate + 2-acetamido-5-oxopentanoate -> 2-oxoglutarate + N(2)-acetyl-L-ornithine in the mitochondrion. acteylornithine transaminase, encoded by YALI0D22847g.
- 2-oxoglutarate + erythro-4-hydroxy-L-glutamic acid -> L-glutamate + 4-hydroxy-2-oxoglutarate in the mitochondrion. L-erythro-4-hydroxyglutamate:2-oxoglutarate aminotransferase, encoded by YALI0B02178g or YALI0F29337g.
- L-glutamate + acetyl-CoA -> H+_p+1 + CoA + N-acetyl-L-glutamate in the mitochondrion. N-acteylglutamate synthase, encoded by YALI0B16390g or YALI0E13057g.
- ATP + N-acetyl-L-glutamate -> ADP + N-acetyl-L-gamma-glutamyl phosphate in the mitochondrion. acetylglutamate kinase, encoded by YALI0B17666g.
- L-glutamate + N(2)-acetyl-L-ornithine -> N-acetyl-L-glutamate + ornithine in the mitochondrion. ornithine transacetylase, encoded by YALI0E13057g.
- 2 H2O + NAD + 1-pyrroline-3-hydroxy-5-carboxylic acid -> H+_p+1 + NADH + erythro-4-hydroxy-L-glutamic acid in the mitochondrion. L-1-pyrroline-3-hydroxy-5-carboxylate dehydrogenase, encoded by YALI0B09647g.
- 2-oxoglutarate + erythro-4-hydroxy-L-glutamic acid -> L-glutamate + 4-hydroxy-2-oxoglutarate in the cytoplasm. L-erythro-4-hydroxyglutamate:2-oxoglutarate aminotransferase, encoded by YALI0B02178g or YALI0F29337g.
- L-glutamate + ATP -> ADP + L-gamma-glutamyl phosphate in the cytoplasm. glutamate 5-kinase, encoded by YALI0A19206g.
- H+_p+1 + NADPH + L-gamma-glutamyl phosphate -> phosphate + NADP(+) + L-glutamic 5-semialdehyde in the cytoplasm. glutamate-5-semialdehyde dehydrogenase, encoded by YALI0E30481g.
- L-glutamic 5-semialdehyde <-> H+_p+1 + H2O + 1-pyrroline-5-carboxylate in the cytoplasm. L-glutamate 5-semialdehyde dehydratase, no gene assigned.
- 3 H+_p+1 + H2O + urea-1-carboxylic acid -> 2 ammonium + 2 CO2 in the cytoplasm. allophanate hydrolase, encoded by YALI0B14619g or YALI0E07271g or YALI0E35156g.
- ATP + L-aspartate + L-citrulline <-> H+_p+1 + AMP + diphosphate + (N(omega)-L-arginino)succinic acid in the cytoplasm. argininosuccinate synthase, encoded by YALIUNK2.
- 2 H+_p+1 + NADPH + 1-pyrroline-3-hydroxy-5-carboxylic acid -> NADP(+) + L-proline in the cytoplasm. L-hydroxyproline reductase (NADP), encoded by YALI0B14399g.
- H+_p+1 + ornithine -> CO2 + putrescine in the cytoplasm. ornithine decarboxylase, encoded by YALI0B11330g.
- 2 H+_p+1 + NADPH + 1-pyrroline-5-carboxylate -> NADP(+) + L-proline in the cytoplasm. pyrroline-5-carboxylate reductase, encoded by YALI0B14399g.
- H2O + NAD + L-glutamic 5-semialdehyde <-> H+_p+1 + L-glutamate + NADH in the cytoplasm. L-Glutamate 5-semialdehyde:NAD+ oxidoreductase, encoded by YALI0F01672g or YALI0D18381g or YALI0B14289g.
- (N(omega)-L-arginino)succinic acid <-> fumarate + L-arginine in the cytoplasm. argininosuccinate lyase, encoded by YALI0D26367g.
- H2O + L-arginine -> urea + ornithine in the cytoplasm. arginase, encoded by YALI0E07535g.
- ATP + bicarbonate + urea -> H+_p+1 + phosphate + ADP + urea-1-carboxylic acid in the cytoplasm. urea carboxylase, encoded by YALI0B14619g or YALI0E07271g or YALI0E35156g.
- ornithine + carbamoyl phosphate -> H+_p+1 + phosphate + L-citrulline in the cytoplasm. ornithine carbamoyltransferase, encoded by YALI0D14894g.
- 2-oxoglutarate + ornithine -> L-glutamate + L-glutamic 5-semialdehyde in the cytoplasm. ornithine transaminase, encoded by YALI0C04433g.
- 2-oxoglutarate + erythro-4-hydroxy-L-glutamic acid -> L-glutamate + 4-hydroxy-2-oxoglutarate in the peroxisome. L-erythro-4-hydroxyglutamate:2-oxoglutarate aminotransferase, encoded by YALI0B02178g or YALI0F29337g.
- FAD + L-proline -> 1-pyrroline-5-carboxylate + FADH2 in the mitochondrion. proline oxidase (NAD), encoded by YALI0B09625g.
- S-adenosylmethioninamine + spermidine -> H+_p+1 + 5'-S-methyl-5'-thioadenosine + spermine in the cytoplasm. spermine synthase, encoded by YALI0E04763g or YALI0E33143g.

Subsystem: Arginine and proline metabolism